Cardiolipin Biosynthesis CL(a-13:0/14:0/20:0/i-20:0) (SMP0675290)

Organism: Rattus norvegicus
Category: Metabolite Pathway / Metabolic
Propagated by homology from SMP0230658

Description
Cardiolipin (CL) is an important component of the inner mitochondrial membrane where it constitutes about 20% of the total lipid composition. It is essential for the optimal function of numerous enzymes that are involved in mitochondrial energy metabolism (Wikipedia). Cardiolipin biosynthesis occurs mainly in the mitochondria, but there also exists an alternative synthesis route for CDP-diacylglycerol that takes place in the endoplasmic reticulum. This second route may supplement this pathway. All membrane-localized enzymes are coloured dark green in the image. First, dihydroxyacetone phosphate (or glycerone phosphate) from glycolysis is used by the cytosolic enzyme glycerol-3-phosphate dehydrogenase [NAD(+)] to synthesize sn-glycerol 3-phosphate. Second, the mitochondrial outer membrane enzyme glycerol-3-phosphate acyltransferase esterifies an acyl-group to the sn-1 position of sn-glycerol 3-phosphate to form 1-acyl-sn-glycerol 3-phosphate (lysophosphatidic acid or LPA). Third, the enzyme 1-acyl-sn-glycerol-3-phosphate acyltransferase converts LPA into phosphatidic acid (PA or 1,2-diacyl-sn-glycerol 3-phosphate) by esterifying an acyl-group to the sn-2 position of the glycerol backbone. PA is then transferred to the inner mitochondrial membrane to continue cardiolipin synthesis. Fourth, magnesium-dependent phosphatidate cytidylyltransferase catalyzes the conversion of PA into CDP-diacylglycerol. Fifth, CDP-diacylglycerol--glycerol-3-phosphate 3-phosphatidyltransferase synthesizes phosphatidylglycerophosphate (PGP). Sixth, phosphatidylglycerophosphatase and protein-tyrosine phosphatase dephosphorylates PGP to form phosphatidylglycerol (PG). Last, cardiolipin synthase catalyzes the synthesis of cardiolipin by transferring a phosphatidyl group from a second CDP-diacylglycerol to PG. It requires a divalent metal cation cofactor.

References
PMID 15057822, PMID 22673903, PMID 15489334, PMID 15632090